Cupriavidus_0 (cgj-tang/MAMBO_MCMC_run): Exchange and demand reactions
Organism: an organism or community that the file does not name
122 reactions.

Boundary reactions, extracellular_0, both ways: H+; D-Glucarate; met-L-ala-L; L-Valine; Ala-Leu; Thyminose; Mg; Gly-Cys; L-methionine R-oxide; Na+; L-Glutamate; Vitamin B12; methanesulfonate; K+; Zn2+; Phosphate; Arsenite; Gly-Tyr; Sulfate; L-Lysine; Fumarate; Dulcose; Butyrate; Sulfoacetate; L-Proline; D-Serine; Glycerol-3-phosphate; Cys-Gly; ala-L-glu-L; L-Methionine; Nitrate; (R)-3-Hydroxybutanoate; XAN; D-Glucose; gly-asp-L; D-Fructose; hexanesulfonate; L-Malate; Succinate; Salicin; H2S2O3; L-Phenylalanine; Glycine; Ala-His; Acetoacetate; Gly-Leu; D-Ribose; L-Aspartate; ala-L-asp-L; D-Mannitol; Taurine; Sorbitol; Ala-Gln; L-Isoleucine; NH3; ocdca; BET; L-Leucine; HYXN; L-Serine; Fe2+; Isethionate; 2-Oxoglutarate; Cl-; gly-glu-L; Mn2+; GLUM; Glucuronate; PPi; Arsenate; ethanesulfonate; Gly-Gln; gly-asn-L; Cd2+; Ca2+; Cytosine; L-Methionine S-oxide; L-Cysteate; Hg2+; butanesulfonate; D-Mucic acid; D-Galacturonate; L-Lactate; Palmitate; L-alanylglycine; MOPS; N-Acetyl-D-glucosamine; Cbl; Thiamin; L-Tryptophan; Cyanate; Gly-Met; Uracil; Cu2+; Pb; Co2+; TRHL; D-Mannose; Sucrose; D-Alanine; Malonate; Gly-Phe; Urea; Vitamin B12r; Maltose; ala-L-Thr-L; Myristic acid; D-Methionine; gly-pro-L; Allantoin; Ursin; Nitrite; L-Tyrosine; fe3; H2O; CO2; O2; Menaquinone 7; Spermidine; Riboflavin.
Boundary reactions, cytosol_0, both ways: glycogen(n-1); Biomass.